Pathway: Sulfur cycle - Neobacillus novalis
KEGG pathway nnv01320
Organism: Neobacillus novalis (Prokaryotes > Bacteria > Bacilli > Neobacillus)
Genes are placed on KEGG's reference pathway by orthology. The organism may not use every step.
Class: Pathway map

Assimilatory sulfate reduction, sulfate => H2S (module M00176, complete in this genome)
(1) Sulfate => Adenylyl sulfate. ATP + Sulfate <=> Diphosphate + Adenylyl sulfate (R00529, EC 2.7.7.4). Catalysed by sulfate adenylyltransferase: sat (QNH39_11900), sat (QNH39_14245).
(2) Adenylyl sulfate => 3'-Phosphoadenylyl sulfate. ATP + Adenylyl sulfate <=> ADP + 3'-Phosphoadenylyl sulfate (R00509, EC 2.7.1.25). Catalysed by adenylylsulfate kinase: cysC (QNH39_11905), cysC (QNH39_14240).
(3) 3'-Phosphoadenylyl sulfate => Sulfite. Thioredoxin + 3'-Phosphoadenylyl sulfate <=> Thioredoxin disulfide + Sulfite + Adenosine 3',5'-bisphosphate (R02021, EC 1.8.4.8). Catalysed by phosphoadenosine phosphosulfate reductase: QNH39_11890, QNH39_14250.
(4) Sulfite => Hydrogen sulfide. Hydrogen sulfide + 3 NADP+ + 3 H2O <=> Sulfite + 3 NADPH + 3 H+ (R00858, EC 1.8.1.2). Catalysed by sulfite reductase (NADPH) flavoprotein alpha-component: QNH39_04145, QNH39_11920; sulfite reductase (NADPH) hemoprotein beta-component: cysI (QNH39_11925).

Further reactions
  Hydrogen sulfide => L-Cysteine. O-Acetyl-L-serine + Hydrogen sulfide <=> L-Cysteine + Acetate (R00897, EC 2.5.1.47). Catalysed by cysteine synthase: cysK (QNH39_00425), cysK (QNH39_04370).

Other genes on the map
  QNH39_05365: DoxX family protein [K16937; EC 1.8.5.2]
  QNH39_05480: DoxX family membrane protein [K16937; EC 1.8.5.2]
  QNH39_06740: DoxX family protein [K16937; EC 1.8.5.2]
  QNH39_15385: DoxX family protein [K16937; EC 1.8.5.2]
  QNH39_15430: DoxX family protein [K16937; EC 1.8.5.2]
  QNH39_26090: DoxX family protein [K16937; EC 1.8.5.2]

Modules complete in this genome
  Cysteine biosynthesis, serine => cysteine (M00021)
  Assimilatory sulfate reduction, sulfate => H2S (M00176)
